Pyrimidine Deoxyribonucleosides Degradation (SMP0502192)

Organism: Neisseria elongata subsp. glycolytica ATCC 29315
Category: Metabolite Pathway / Metabolic
Propagated by homology from SMP0002075

Summary:
The degradation of deoxycytidine starts with deoxycytidine being introduced into the cytosol through either a nupG or nupC symporter. Once inside, it can can be degrade through water,a hydrogen ion and a deoxycytidien deaminsa resultin in the release of a ammonium and a a deoxyuridine. The deoxyuridine is then degraded through a uracil phosphorylase resulting in the release of a deoxyribose 1-phosphate and a uracil. The degradation of thymidine starts with thymidine being introduced into the cytosol through either a nupG or nupC symporter. Thymidine is then degrades through a phosphorylase resulting in the release of a thymine and a deoxyribose 1-phosphate.